Purine metabolism in an organism or community that the file does not name
Subsystem of cleanWorkspace (franciscozorrilla/Chalmers-iGEM2018), a genome-scale metabolic model of an organism or community that the file does not name. It holds 7 reactions.
The model file names no subsystems; reactions are grouped by the subsystem or pathway that their identifiers have in BiGG, VMH, KEGG or MetaCyc, so a group may be only a fragment of its pathway.

1. 5-Phospho-D-ribosylamine:glycine ligase (ADP-forming)
   ATP + Glycine + 5-Phospho-beta-D-ribosylamine <-> ADP + Phosphate + 5'-Phosphoribosylglycinamide  (system)

2. 10-Formyltetrahydrofolate:5'-phosphoribosylglycinamide formyltransferase
   5'-Phosphoribosylglycinamide + 10-Formyltetrahydrofolate <-> 5'-Phosphoribosyl-N-formylglycinamide + Tetrahydrofolate  (system)

3. 5'-Phosphoribosylformylglycinamide:L-glutamine amido-ligase (ADP-forming)
   ATP + L-Glutamine + water + 5'-Phosphoribosyl-N-formylglycinamide <-> ADP + 2-(Formamido)-N1-(5-phospho-D-ribosyl)acetamidine + L-Glutamate + Phosphate  (system)

4. phosphoribosylglycinamide formyltransferase
   N1-(5-Phospho-D-ribosyl)glycinamide + water + 5,10-Methenyltetrahydrofolate <-> N2-Formyl-N1-(5-phospho-D-ribosyl)glycinamide + Tetrahydrofolate  (system)

5. IMP 1,2-hydrolase (decyclizing)
   water + IMP <-> 5-Formamido-1-(5-phospho-D-ribosyl)imidazole-4-carboxamide  (system)

6. ATP:AMP phosphotransferase
   AMP + ATP <-> 2 ADP  (system)

7. GTP diphosphohydrolase (diphosphate-forming)
   GTP + water <-> GMP + Diphosphate  (system)